One subsystem of AGORA 1.03 Arcobacter butzleri RM4018, a genome-scale metabolic model of Arcobacter butzleri RM4018: 4 reactions and 3 genes.

reaction | equation | compartment | EC | gene rule | PMID
Aminobutyraldehyde Dehydrogenase | 4-Aminobutanal + H2O + NAD+ => 4-Aminobutanoate + 2 H+ + NADH | cytosol | 1.2.1.-, 1.2.1.19, 1.2.1.3 | g.1095.peg.1136 or g.1095.peg.701 | -
4-Aminobutyraldehyde:nad[c]+ oxidoreductase | 4-Aminobutanal + H2O + NADP+ <=> 4-Aminobutanoate + 2 H+ + NADPH | cytosol | - | g.1095.peg.1136 | -
Aspartate 1-Decarboxylase | L-aspartate(1-) + H+ => beta-alanine + CO2 | cytosol | 4.1.1.11, 4.1.1.15 | 367737.4.peg.420 | -
Beta-Aminopropion Aldehyde:NAD+ Oxidoreductase | beta-Aminopropion aldehyde + H2O + NAD+ => beta-alanine + 2 H+ + NADH | cytosol | - | g.1095.peg.1136 | -

Genes: g.1095.peg.1136, g.1095.peg.701, 367737.4.peg.420

Subsystem: beta-Alanine metabolism